iCEL1314 (Mouse-GEM): Glycine, serine and threonine metabolism
Organism: an organism that the file does not name
27 reactions and 26 genes.

- ATP + (R)-Glycerate -> H+ + ADP + 3-Phospho-D-glycerate in the cytosol. RC01514 (EC 2.7.1.31), encoded by C13B9.2.
- NAD+ + 3-Phospho-D-glycerate <-> H+ + NADH + 3-Phosphohydroxypyruvate in the cytosol. RC01513 (EC 1.1.1.95), encoded by C31C9.2.
- L-Glutamate + 3-Phosphohydroxypyruvate <-> 2-Oxoglutarate + O-Phospho-L-serine in the cytosol. RC04173 (EC 2.6.1.52), encoded by F26H9.5.
- H2O + O-Phospho-L-serine -> Phosphate + L-Serine in the cytosol. RC00582 (EC 3.1.3.3), encoded by Y62E10A.13.
- Pyruvate + L-Serine <-> L-Alanine + Hydroxypyruvate in the cytosol. RC00585 (EC 2.6.1.51), encoded by agxt-1.
- L-Serine -> Ammonium + Pyruvate in the cytosol. RC00220 (EC 4.3.1.19), encoded by K01C8.1 or Y51H7C.9.
- L-Serine + L-Homocysteine <-> H2O + L-Cystathionine in the cytosol. RC01290 (EC 4.2.1.22), encoded by cbs-1 or cbs-2.
- H2O + L-Cystathionine -> Ammonium + L-Cysteine + 2-Oxobutanoate in the cytosol. RC01001 (EC 4.4.1.1), encoded by cbl-1 or cth-1 or cth-2.
- L-Serine + 5,6,7,8-Tetrahydrofolate <-> H2O + Glycine + 5,10-Methylenetetrahydrofolate in the cytosol. RC00945 (EC 2.1.2.1), encoded by mel-32.
- H2O + O2 + Glycine -> Hydrogen peroxide + Ammonium + Glyoxylate in the cytosol. RC00366 (EC 1.4.3.3), encoded by daao-1.
- L-Threonine <-> Glycine + Acetaldehyde in the cytosol. RC00751 (EC 4.1.2.5), encoded by R102.4.
- L-Allo-threonine <-> Glycine + Acetaldehyde in the cytosol. RC06171 (EC 4.1.2.5), encoded by R102.4.
- L-Threonine -> Ammonium + 2-Oxobutanoate in the cytosol. RC00996 (EC 4.3.1.19), encoded by K01C8.1 or Y51H7C.9.
- L-Serine + 5,6,7,8-Tetrahydrofolate <-> H2O + Glycine + 5,10-Methylenetetrahydrofolate in the mitochondrion. RM00945 (EC 2.1.2.1), encoded by mel-32.
- H+ + Glycine + Lipoylprotein <-> CO2 + S-Aminomethyldihydrolipoylprotein in the mitochondrion. RM03425 (EC 1.4.4.2), encoded by gldc-1 and (gcsh-1 or gcsh-2).
- 5,6,7,8-Tetrahydrofolate + S-Aminomethyldihydrolipoylprotein <-> Ammonium + 5,10-Methylenetetrahydrofolate + Dihydrolipolprotein in the mitochondrion. RM04125 (EC 2.1.2.10), encoded by gcst-1 and (gcsh-1 or gcsh-2).
- NAD+ + Dihydrolipolprotein <-> NADH + H+ + Lipoylprotein in the mitochondrion. RM03815 (EC 1.8.1.4), encoded by dld-1 and (gcsh-1 or gcsh-2).
- Glycine + Acetyl-CoA <-> CoA + L-2-Amino-3-oxobutanoate in the mitochondrion. RM00371 (EC 2.3.1.29), encoded by T25B9.1.
- NAD+ + L-Threonine <-> NADH + H+ + L-2-Amino-3-oxobutanoate in the mitochondrion. RM01465 (EC 1.1.1.103), encoded by F08F3.4.
- H+ + L-2-Amino-3-oxobutanoate -> CO2 + Aminoacetone in the mitochondrion. RM03758, encoded by NA.
- H2O + O2 + Aminoacetone -> Ammonium + Methylglyoxal + Hydrogen peroxide in the mitochondrion. RM02529 (EC 1.4.3.4), encoded by amx-2.
- L-Threonine <-> Glycine + Acetaldehyde in the mitochondrion. RM00751 (EC 4.1.2.5), encoded by R102.4.
- FAD + Choline <-> FADH2 + Betaine aldehyde in the mitochondrion. RM01025 (EC 1.1.99.1), encoded by C34C6.4.
- NAD+ + H2O + Betaine aldehyde -> NADH + 2 H+ + Glycine betaine in the mitochondrion. RM02565 (EC 1.2.1.8), encoded by alh-9.
- H2O + NADP+ + Betaine aldehyde -> 2 H+ + NADPH + Glycine betaine in the mitochondrion. RM02566 (EC 1.2.1.8), encoded by alh-9.
- Pyruvate + L-Serine <-> L-Alanine + Hydroxypyruvate in the mitochondrion. RM00585 (EC 2.6.1.51), encoded by agxt-1.
- H2O + O2 + Aminoacetone -> Hydrogen peroxide + Ammonium + Methylglyoxal in the cytosol. RC02529 (EC 1.4.3.4), encoded by amx-2.

Genes: C13B9.2, C31C9.2, F26H9.5, Y62E10A.13, agxt-1, K01C8.1, Y51H7C.9, mel-32, gcst-1, gcsh-1, gcsh-2, gldc-1, dld-1, daao-1, cbs-1, cbs-2, cbl-1, cth-1, cth-2, alh-9, C34C6.4, R102.4, T25B9.1, F08F3.4, amx-2, NA